One subsystem of AGORA 1.03 Eubacterium rectale M104/1, a genome-scale metabolic model of Eubacterium rectale M104/1: 6 reactions and 6 genes.

reaction | equation | compartment | EC | gene rule | PMID
N-acetylglutamate synthase | Acetyl-CoA + L-glutamate(1-) → N-acetyl-L-glutamate(2-) + Coenzyme A + proton | cytosol | 2.3.1.1 | 657317.3.peg.2570 or 657317.3.peg.3425 | -
N-acetyl-g-glutamyl-phosphate reductase | 2-acetamido-5-oxopentanoate + Nicotinamide adenine dinucleotide phosphate + hydrogenphosphate ⇌ N-acetyl-L-gamma-glutamyl phosphate(3-) + proton + Nicotinamide adenine dinucleotide phosphate - reduced | cytosol | 1.2.1.38 | 657317.3.peg.3426 | -
L-Glutamate 5-Semialdehyde Dehydratase (Spontaneous) | L-Glutamate 5-semialdehyde → 1-Pyrroline-5-carboxylate + Water + proton | cytosol | - | - | -
ornithine carbamoyltransferase | Carbamoyl phosphate + Ornithine ⇌ L-citrulline + proton + hydrogenphosphate | cytosol | 2.1.3.3 | 657317.3.peg.2944 | -
Ornithine Decarboxylase | proton + Ornithine → carbon dioxide + Putrescine | cytosol | 4.1.1.17 | 657317.3.peg.2053 | -
Spermidine Synthase | S-Adenosylmethioninamine + Putrescine → 5-Methylthioadenosine + proton + Spermidine | cytosol | 2.5.1.16 | 657317.3.peg.2139 | -

Subsystem: Urea cycle